nim1_transposed_filled_constrained (YahyaFarooqi/AntiGEM): Methionine Metabolism
Organism: Bacillus subtilis subsp. subtilis str. 168
7 reactions and 6 genes.
The model file names no subsystems; reactions are grouped by the subsystem or pathway that their identifiers have in BiGG, VMH, KEGG or MetaCyc, so a group may be only a fragment of its pathway.

reaction | equation | compartment | EC | gene rule | PMID
CYTOM: Cytosine 5 methyltransferase | 5-Methylcytosine + S-Adenosyl-L-homocysteine + H+ → S-Adenosyl-L-methionine + Cytosine | cytosol | 2.1.1.37 | mtbP [BSU20250] | -
HSST: Homoserine O-succinyltransferase | L-Homoserine + Succinyl-CoA → CoA + O-Succinyl-L-homoserine | cytosol | 2.3.1.46 | metAA [BSU21910] | -
SHSL2: O succinylhomoserine lyase  H2S | Hydrogen sulfide + O-Succinyl-L-homoserine → L-Homocysteine + Succinate | cytosol | 2.5.1.48, 2.5.1.- | metI [BSU11870] | -
CYSTS: Cystathionine beta synthase | L-Homocysteine + L-Serine → L-Cystathionine + H2O | cytosol | 4.2.1.22 | mccA [BSU27260] | -
CYSTGL: Cystathionine g lyase | L-Cystathionine + H2O → 2-Oxobutanoate + L-Cysteine + Ammonium | cytosol | 4.4.1.1 | mccB [BSU27250] | -
METS: Methionine synthase | 5-Methyltetrahydrofolate + L-Homocysteine → H+ + L-Methionine + 5,6,7,8-Tetrahydrofolate | cytosol | 2.1.1.13 | metE [BSU13180] | -
SHSL4r: O succinylhomoserine lyase  elimination   reversible | H2O + O-Succinyl-L-homoserine → 2-Oxobutanoate + H+ + Ammonium + Succinate | cytosol | 4.2.99.9, 2.5.1.48 | metI [BSU11870] | -